Pathway: Lysine degradation - Acetobacter pasteurianus IFO 3283-22
KEGG pathway apq00310
Organism: Acetobacter pasteurianus IFO 3283-22 (Prokaryotes > Bacteria > Alphaproteobacteria > Acetobacter)
Projected from a reference pathway through KEGG orthologs, so not all of it need apply to this organism.
Class: Metabolism > Amino acid metabolism

## Reactions
  5-Aminopentanoate <=> 5-Oxopentanoate. 5-Aminopentanoate + 2-Oxoglutarate <=> 5-Oxopentanoate + L-Glutamate (R02274, EC 2.6.1.48). Catalysed by 4-aminobutyrate aminotransferase / (S)-3-amino-2-methylpropionate transaminase / 5-aminovalerate transaminase: APA22_25330.
  5-Oxopentanoate <=> Glutarate. 5-Oxopentanoate + NAD+ + H2O <=> Glutarate + NADH + H+ (R02401, EC 1.2.1.20). Catalysed by succinate-semialdehyde dehydrogenase / glutarate-semialdehyde dehydrogenase: APA22_00240, APA22_13150, APA22_22400, APA22_40440, APA22_20540.
  Delta1-Piperideine-2-carboxylate => L-Pipecolate. L-Pipecolate + NADP+ <=> Delta1-Piperideine-2-carboxylate + NADPH + H+ (R02203, EC 1.5.1.1). Catalysed by 1-piperideine-2-carboxylate/1-pyrroline-2-carboxylate reductase [NAD(P)H]: APA22_08140.
  [Dihydrolipoyllysine-residue succinyltransferase] S-glutaryldihydrolipoyllysine => Glutaryl-CoA. Glutaryl-CoA + Enzyme N6-(dihydrolipoyl)lysine <=> CoA + [Dihydrolipoyllysine-residue succinyltransferase] S-glutaryldihydrolipoyllysine (R02571, EC 2.3.1.61). Catalysed by 2-oxoglutarate dehydrogenase E2 component (dihydrolipoamide succinyltransferase): APA22_07670.
  Enzyme N6-(dihydrolipoyl)lysine => Enzyme N6-(lipoyl)lysine. Enzyme N6-(dihydrolipoyl)lysine + NAD+ <=> Enzyme N6-(lipoyl)lysine + NADH + H+ (R07618, EC 1.8.1.4). Catalysed by dihydrolipoyl dehydrogenase: APA22_12150, APA22_07680.
  5-Aminopentanal => 5-Aminopentanoate. 5-Aminopentanal + NAD+ + H2O <=> 5-Aminopentanoate + NADH + H+ (R12215, EC 1.2.1.19). Catalysed by aminobutyraldehyde dehydrogenase: APA22_22210.
  L-Lysine <=> (3S)-3,6-Diaminohexanoate (R00461, EC 5.4.3.2). Catalysed by lysine 2,3-aminomutase: APA22_02760.
  Acetoacetate + Butanoyl-CoA => Acetoacetyl-CoA. Butanoyl-CoA + Acetoacetate <=> Butanoic acid + Acetoacetyl-CoA (R01365, EC 2.8.3.9). Catalysed by acetate CoA/acetoacetate CoA-transferase beta subunit: APA22_05690.
  Delta1-Piperideine-2-carboxylate => L-Pipecolate. L-Pipecolate + NAD+ <=> Delta1-Piperideine-2-carboxylate + NADH + H+ (R02201, EC 1.5.1.1). Catalysed by 1-piperideine-2-carboxylate/1-pyrroline-2-carboxylate reductase [NAD(P)H]: APA22_08140.
  4-Trimethylammoniobutanal => 4-Trimethylammoniobutanoate. 4-Trimethylammoniobutanal + NAD+ + H2O <=> 4-Trimethylammoniobutanoate + NADH + H+ (R03283, EC 1.2.1.3). Catalysed by aldehyde dehydrogenase (NAD+): APA22_20430.
